Lactobacillus curvatus strain RI-406 (Tjmoutinho/Lactobacillus): genome-scale metabolic model of Latilactobacillus curvatus
File 28038.32.xml in the GitHub repository Tjmoutinho/Lactobacillus.

The model has 867 reactions, 950 metabolites and 474 genes. Metabolites by compartment: cytosol 859, extracellular 91.
The model file names no subsystems; reactions are grouped by the subsystem or pathway that their identifiers have in BiGG, VMH, KEGG or MetaCyc, so a group may be only a fragment of its pathway.

Subsystems (reactions, genes):
- Reactions with no subsystem: 239, 197
- Transport: 94, 81
- Exchange and demand reactions: 92, 0
- Pyrimidine metabolism: 36, 39
- Purine metabolism: 34, 36
- Glycolysis / Gluconeogenesis: 21, 35
- Galactose metabolism: 16, 16
- Porphyrin and chlorophyll metabolism: 16, 5
- Amino sugar and nucleotide sugar metabolism: 14, 18
- Pentose phosphate pathway: 11, 14
- Pantothenate and CoA biosynthesis: 10, 7
- Terpenoid backbone biosynthesis: 10, 14
- Fatty acid biosynthesis: 10, 2
- Propanoate metabolism: 9, 14
- Pentose and glucuronate interconversions: 9, 11
- Glycerophospholipid metabolism: 9, 10
- Pyruvate metabolism: 9, 11
- Starch and sucrose metabolism: 8, 15
- One carbon pool by folate: 8, 6
- Nicotinate and nicotinamide metabolism: 8, 8
- Peptidoglycan biosynthesis: 7, 6
- Streptomycin biosynthesis: 7, 9
- Glycine, serine and threonine metabolism: 7, 9
- Thiamine metabolism: 7, 8
- Primary bile acid biosynthesis: 6, 4
- Fatty acid elongation: 6, 2
- Anthocyanin biosynthesis: 6, 2
- Fructose and mannose metabolism: 6, 7
- Folate biosynthesis: 6, 4
- Ubiquinone and other terpenoid-quinone biosynthesis: 6, 0
- Cysteine and methionine metabolism: 5, 6
- Arginine and proline metabolism: 5, 5
- Glutathione metabolism: 4, 4
- Sphingolipid metabolism: 4, 6
- Phenylalanine, tyrosine and tryptophan biosynthesis: 4, 5
- Alanine, aspartate and glutamate metabolism: 4, 5
- Atrazine degradation: 4, 4
- Retinol metabolism: 4, 6
- Glyoxylate and dicarboxylate metabolism: 4, 4
- Valine, leucine and isoleucine degradation: 4, 2
- Methane metabolism: 3, 5
- Ascorbate and aldarate metabolism: 3, 5
- Riboflavin metabolism: 3, 3
- Histidine metabolism: 3, 4
- Lysine biosynthesis: 3, 0
- Drug metabolism - cytochrome P450: 3, 5
- Glycerolipid metabolism: 3, 7
- D-Glutamine and D-glutamate metabolism: 3, 3
- glycerol-3-phosphate to cytochrome bo oxidase electron transfer: 2, 2
- Vitamin B6 metabolism: 2, 2
- Taurine and hypotaurine metabolism: 2, 6
- Inositol phosphate metabolism: 2, 2
- Fatty Acid Degradation: 2, 6
- Steroid biosynthesis: 2, 2
- Carbon fixation in photosynthetic organisms: 2, 3
- Ether lipid metabolism: 2, 2
- superpathway of chorismate metabolism: 2, 3
- Lysine degradation: 2, 2
- Chloroalkane and chloroalkene degradation: 2, 5
- Naphthalene degradation: 2, 5
- D-Alanine metabolism: 2, 3
- Carotenoid biosynthesis: 2, 3
- Glycosphingolipid biosynthesis - ganglio series: 2, 3
- Benzoate degradation: 2, 2
- Tyrosine metabolism: 2, 7
- Biosynthesis of siderophore group nonribosomal peptides: 1, 3
- (aminomethyl)phosphonate degradation: 1, 2
- beta-Alanine metabolism: 1, 2
- Phosphonate and phosphinate metabolism: 1, 2
- pyruvate fermentation to opines: 1, 2
- Phenylalanine metabolism: 1, 2
- fructan biosynthesis: 1, 2
- glycerol degradation I: 1, 4
- citrate lyase activation: 1, 2
- Clavulanic acid biosynthesis: 1, 3
- Synthesis and degradation of ketone bodies: 1, 2
- Lipoic acid metabolism: 1, 2
- Selenocompound metabolism: 1, 2
- superoxide radicals degradation: 1, 2
- Flavone and flavonol biosynthesis: 1, 2
- Butanoate metabolism: 1, 2
- rubber biosynthesis: 1, 2
- Nitrogen metabolism: 1, 2
- sophoraflavanone G biosynthesis: 1, 2
- glycerol degradation V: 1, 4
- heterolactic fermentation: 1, 3
- ATP biosynthesis: 1, 6
- Lipopolysaccharide biosynthesis: 1, 2
- superpathway of methylglyoxal degradation: 1, 2
- aerobic respiration I (cytochrome c): 1, 4
- lactose degradation II: 1, 2
- Cyanoamino acid metabolism: 1, 2
- ophiobolin F biosynthesis: 1, 4
- Metabolism of xenobiotics by cytochrome P450: 1, 5
- Drug metabolism - other enzymes: 1, 2
- C5-Branched dibasic acid metabolism: 1, 2
- sedoheptulose bisphosphate bypass: 1, 3
- pentose phosphate pathway (oxidative branch) I: 1, 2
- Monoterpenoid biosynthesis: 1, 2
- Xylene degradation: 1, 2
- superpathway of pentose and pentitol degradation: 1, 3
- enterobacterial common antigen biosynthesis: 1, 0
- poly(ribitol phosphate) wall teichoic acid biosynthesis I (B. subtilis): 1, 0
- glycine betaine biosynthesis IV (from glycine): 1, 0
- L-leucine degradation I: 1, 0

Biomass reaction GramPositiveBiomass auto biomass: 41.2914 ATP + 0.00793966 NAD + 0.00793966 NADP + 0.00793966 CoA + 0.00793966 FAD + 0.00793966 Pyridoxal phosphate + 0.00793966 S-Adenosyl-L-methionine + 0.261005 L-Glutamate + 0.00793966 Heme + 0.00793966 Mn2+ + 0.409331 Glycine + 0.00793966 Zn2+ + 0.267561 L-Alanine + 0.0424026 GTP + 0.323695 L-Lysine + 0.148326 L-Aspartate + 0.00793966 GSH + 0.00793966 Sulfate + 0.193398 L-Arginine + 0.0261242 CTP + 0.261005 L-Glutamine + 0.216753 L-Serine + 0.00793966 TPP + 0.00793966 Cu2+ + 0.113498 L-Methionine + 0.0282247 UTP + 0.00793966 Ca2+ + 0.0544956 L-Tryptophan + 0.176189 L-Phenylalanine + 41.257 H+ + 0.11104 L-Tyrosine + 0.056954 L-Cysteine + 0.00793966 Tetrahydrofolate + 0.00793966 Cl- + 0.34746 L-Leucine + 0.0156658 dATP + 0.00793966 Putrescine + 0.0819482 L-Histidine + 0.161028 L-Proline + 0.148326 L-Asparagine + 0.00793966 Co2+ + 0.307716 L-Valine + 0.186842 L-Threonine + 0.00793966 Calomide + 0.00793966 10-Formyltetrahydrofolate + 0.00793966 K+ + 0.00793966 Riboflavin + 0.0112098 dGTP + 0.00793966 Mg + 0.00793966 Spermidine + 0.270429 L-Isoleucine + 0.00793966 5-Methyltetrahydrofolate + 0.0112098 dCTP + 0.0156658 TTP + 0.00793966 Siroheme + 0.00180606 Bactoprenyl diphosphate + 0.00793966 Fe2+ + 0.00793966 fe3 + 0.00180606 tcam + 0.00793966 ACP + 0.00793966 2-Demethylmenaquinone 8 + 0.00793966 Menaquinone 8 + 0.00858713 phosphatidylethanolamine dioctadecanoyl + 0.00858713 Phosphatidylglycerol dioctadecanoyl + 0.00793966 Ubiquinone-8 + 0.00180606 Peptidoglycan polymer (n subunits) + 0.00180606 glycerol teichoic acid (n=45), linked, unsubstituted + 0.00180606 glycerol teichoic acid (n=45), linked, D-ala substituted + 0.00180606 glycerol teichoic acid (n=45), linked, glucose substituted + 0.00858713 Diisoheptadecanoylphosphatidylethanolamine + 0.00858713 Dianteisoheptadecanoylphosphatidylethanolamine + 0.00858713 Diisoheptadecanoylphosphatidylglycerol + 0.00858713 Dianteisoheptadecanoylphosphatidylglycerol + 0.00180606 Stearoyllipoteichoic acid (n=24), linked, unsubstituted + 0.00180606 Isoheptadecanoyllipoteichoic acid (n=24), linked, unsubstituted + 0.00180606 Anteisoheptadecanoyllipoteichoic acid (n=24), linked, unsubstituted + 0.00180606 Stearoyllipoteichoic acid (n=24), linked, glucose substituted + 0.00180606 Isoheptadecanoyllipoteichoic acid (n=24), linked, glucose substituted + 0.00180606 Anteisoheptadecanoyllipoteichoic acid (n=24), linked, glucose substituted + 0.00180606 Stearoyllipoteichoic acid (n=24), linked, N-acetyl-D-glucosamine + 0.00180606 Isoheptadecanoyllipoteichoic acid (n=24), linked, N-acetyl-D-glucosamine + 0.00180606 Anteisoheptadecanoyllipoteichoic acid (n=24), linked, N-acetyl-D-glucosamine + 0.00180606 Stearoyllipoteichoic acid (n=24), linked, D-alanine substituted + 0.00180606 Isoheptadecanoyllipoteichoic acid (n=24), linked, D-alanine substituted + 0.00180606 Anteisoheptadecanoyllipoteichoic acid (n=24), linked, D-alanine substituted + 0.00858713 Stearoylcardiolipin (B. subtilis) + 0.00858713 Isoheptadecanoylcardiolipin (B. subtilis) + 0.00858713 Anteisoheptadecanoylcardiolipin (B. subtilis) + Protein biosynthesis + DNA replication + RNA transcription => 45.354 H2O + 41.257 ADP + 41.2491 Phosphate + 0.184898 PPi + 0.00793966 Dimethylbenzimidazole + 0.00793966 Cobinamide + Biomass + 0.00793966 apo-ACP + 0.00722423 Peptidoglycan polymer (n-1 subunits)